F_nucleatum_subsp_vincentii (behzadk/ParaGEM): Cofactor and Prosthetic Group Biosynthesis
Organism: an organism or community that the file does not name
86 reactions and 61 genes.
The model file names no subsystems; reactions are grouped by the subsystem or pathway that their identifiers have in BiGG, VMH, KEGG or MetaCyc, so a group may be only a fragment of its pathway.

reaction | equation | compartment | EC | gene rule | PMID
ADCS: 4-amino-4-deoxychorismate synthase | Chorismate + L-Glutamine → 4-amino-4-deoxychorismate + L-Glutamate | cytosol | 2.6.1.85 | EAA23934_1 and EAA23935_1 | -
ADCL: 4-aminobenzoate synthase | 4-amino-4-deoxychorismate → 4-Aminobenzoate + H+ + Pyruvate | cytosol | 4.1.3.38 | EAA23166_1 or EAA24227_1 | -
DXPS: 1-deoxy-D-xylulose 5-phosphate synthase | Glyceraldehyde 3-phosphate + H+ + Pyruvate → CO2 + 1-deoxy-D-xylulose 5-phosphate | cytosol | 2.2.1.7 | EAA23430_1 or EAA24252_1 | -
DXPRIi: 1-deoxy-D-xylulose reductoisomerase | 1-deoxy-D-xylulose 5-phosphate + H+ + NADPH → 2-C-methyl-D-erythritol 4-phosphate + NADP+ | cytosol | 1.1.1.267 | EAA23263_1 or EAA23904_1 | -
MEPCT: 2-C-methyl-D-erythritol 4-phosphate cytidylyltransferase | 2-C-methyl-D-erythritol 4-phosphate + CTP + H+ → 4-(cytidine 5'-diphospho)-2-C-methyl-D-erythritol + Diphosphate | cytosol | 2.7.7.60 | EAA25038_1 | -
CDPMEK: 4-(cytidine 5'-diphospho)-2-C-methyl-D-erythritol kinase | 4-(cytidine 5'-diphospho)-2-C-methyl-D-erythritol + ATP → 2-phospho-4-(cytidine 5'-diphospho)-2-C-methyl-D-erythritol + ADP + H+ | cytosol | 2.7.1.148 | EAA23096_1 | -
MECDPS: 2-C-methyl-D-erythritol 2,4-cyclodiphosphate synthase | 2-phospho-4-(cytidine 5'-diphospho)-2-C-methyl-D-erythritol → 2-C-methyl-D-erythritol 2,4-cyclodiphosphate + CMP | cytosol | 4.6.1.12 | EAA24694_1 | -
MECDPDH2: 2C-methyl-D-erythritol 2,4 cyclodiphosphate dehydratase | 2-C-methyl-D-erythritol 2,4-cyclodiphosphate + NADH → 1-hydroxy-2-methyl-2-(E)-butenyl 4-diphosphate + H2O + NAD+ | cytosol | - | EAA23540_1 | -
DMPPS: 1-hydroxy-2-methyl-2-(E)-butenyl 4-diphosphate reductase (dmpp) | H+ + 1-hydroxy-2-methyl-2-(E)-butenyl 4-diphosphate + NADH → Dimethylallyl diphosphate + H2O + NAD+ | cytosol | 1.17.1.2 | EAA24703_1 | -
DMATT: Dimethylallyltranstransferase | Dimethylallyl diphosphate + Isopentenyl diphosphate → Geranyl diphosphate + Diphosphate | cytosol | 2.5.1.1 | EAA23901_1 | -
GRTT: Geranyltranstransferase | Geranyl diphosphate + Isopentenyl diphosphate → Farnesyl diphosphate + Diphosphate | cytosol | 2.5.1.10 | EAA23901_1 | -
OCTDPS: Octaprenyl pyrophosphate synthase | Farnesyl diphosphate + 5 Isopentenyl diphosphate → All-trans-Octaprenyl diphosphate + 5 Diphosphate | cytosol | 2.5.1.90 | - | -
DHNAOT: 1,4-dihydroxy-2-naphthoate octaprenyltransferase | 1,4-Dihydroxy-2-naphthoate + All-trans-Octaprenyl diphosphate → 2-Demethylmenaquinone 8 + CO2 + H+ + Diphosphate | cytosol | - | EAA25133_1 | -
AMMQT8_2: S-adenosylmethione:2-demethylmenaquinone methyltransferase | 2-Demethylmenaquinone 8 + S-Adenosyl-L-methionine → S-Adenosyl-L-homocysteine + H+ + Menaquinone 8 | cytosol | - | - | -
UDCPDPS: Undecaprenyl diphosphate synthase | Farnesyl diphosphate + 8 Isopentenyl diphosphate → 8 Diphosphate + Undecaprenyl diphosphate | cytosol | 2.5.1, 2.5.1.31, 2.5.1. | EAA23902_1 | -
IPDPS: 1-hydroxy-2-methyl-2-(E)-butenyl 4-diphosphate reductase (ipdp) | H+ + 1-hydroxy-2-methyl-2-(E)-butenyl 4-diphosphate + NADH → H2O + Isopentenyl diphosphate + NAD+ | cytosol | 1.17.1.2 | EAA24703_1 | -
THZPSN3: Thiazole phosphate synthesis | ATP + Dehydroglycine + 1-deoxy-D-xylulose 5-phosphate + H+ + IscS with bound sulfur + NADPH → 4-Methyl-5-(2-phosphoethyl)-thiazole + AMP + CO2 + 2 H2O + IscS sulfur acceptor protein + NADP+ + Diphosphate | cytosol | - | - | -
TMPPP: Thiamine-phosphate diphosphorylase | 2-Methyl-4-amino-5-hydroxymethylpyrimidine diphosphate + 4-Methyl-5-(2-phosphoethyl)-thiazole + H+ → Diphosphate + Thiamin monophosphate | cytosol | 2.5.1.3 | EAA23347_1 or EAA23916_1 | -
TMPK: Thiamine-phosphate kinase | ATP + Thiamin monophosphate → ADP + Thiamine diphosphate | cytosol | 2.7.4.16 | - | -
THMDP: Acidphosphatase | 2 H2O + Thiamine diphosphate → H+ + 2 Phosphate + Thiamin | cytosol | 3.1.3.2 | - | -
TMK: Thiamine kinase | ATP + Thiamin → ADP + H+ + Thiamin monophosphate | cytosol | 2.7.1.89 | EAA23262_1 | -
ICYSDS: ISC Cysteine desulfuration | L-Cysteine + IscS sulfur acceptor protein → L-Alanine + IscS with bound sulfur | cytosol | - | EAA23106_1 or EAA23107_1 | -
ALATA_L2: Alanine transaminase | L-Alanine + Pyridoxal 5'-phosphate → Pyridoxamine 5'-phosphate + Pyruvate | cytosol | - | - | -
HYPOE: Hypothetical enyme | H2O + Pyridoxamine 5'-phosphate → Phosphate + Pyridoxamine | cytosol | 3.1.3.74 | EAA23312_1 or EAA23734_1 | -
PYDAMK: Pyridoxamine kinase | ATP + Pyridoxamine → ADP + H+ + Pyridoxamine 5'-phosphate | cytosol | 2.7.1.35 | - | -
DHFS: Dihydrofolate synthase | ATP + Dihydropteroate + L-Glutamate → ADP + 7,8-Dihydrofolate + H+ + Phosphate | cytosol | 6.3.2.17 | EAA23972_1 | -
DHFR: Dihydrofolate reductase | 7,8-Dihydrofolate + H+ + NADPH ⇌ NADP+ + 5,6,7,8-Tetrahydrofolate | cytosol | 1.5.1.3 | EAA24218_1 | -
GLUTRS: Glutamyl-tRNA synthetase | ATP + L-Glutamate + TRNA (Glu) → AMP + L-Glutamyl-tRNA(Glu) + Diphosphate | cytosol | 6.1.1.24 | EAA24497_1 | -
GLUTRR: Glutamyl-tRNA reductase | L-Glutamyl-tRNA(Glu) + H+ + NADPH → L-Glutamate 1-semialdehyde + NADP+ + TRNA (Glu) | cytosol | 1.2.1.70 | EAA24758_1 | -
G1SAT: Glutamate-1-semialdehyde aminotransferase | L-Glutamate 1-semialdehyde ⇌ 5-Amino-4-oxopentanoate | cytosol | 5.4.3.8 | EAA24194_1 | -
PPBNGS: Porphobilinogen synthase | 2 5-Amino-4-oxopentanoate → H+ + 2 H2O + Porphobilinogen | cytosol | 4.2.1.24 | EAA24025_1 | -
HMBS: Hydroxymethylbilane synthase | H2O + 4 Porphobilinogen → Hydroxymethylbilane + 4 Ammonium | cytosol | 4.3.1.8 | EAA24757_1 | -
UPP3S: Uroporphyrinogen-III synthase | Hydroxymethylbilane → H2O + Uroporphyrinogen III | cytosol | 4.2.1.75 | EAA24756_1 | -
UPP3MT: Uroporphyrinogen methyltransferase | 2 S-Adenosyl-L-methionine + Uroporphyrinogen III → 2 S-Adenosyl-L-homocysteine + Dihydrosirohydrochlorin + H+ | cytosol | 2.1.1.107 | EAA24756_1 | -
SHCHD2: Sirohydrochlorin dehydrogenase (NAD) | Dihydrosirohydrochlorin + NAD+ → H+ + NADH + Sirohydrochlorin | cytosol | 1.3.1.76 | EAA24195_1 | -
SHCHF: Sirohydrochlorin ferrochelatase | Fe2+ + Sirohydrochlorin → 3 H+ + Siroheme | cytosol | 4.99.1.4 | EAA24195_1 | -
UPPDC1: Uroporphyrinogen decarboxylase (uroporphyrinogen III) | 4 H+ + Uroporphyrinogen III → 4 CO2 + Coproporphyrinogen III | cytosol | 4.1.1.37 | - | -
CPPPGO: Coproporphyrinogen oxidase (O2 required) | Coproporphyrinogen III + 2 H+ + O2 → 2 CO2 + 2 H2O + Protoporphyrinogen IX | cytosol | 1.3.3.3 | - | -
AMPMS2: 4-amino-2-methyl-5-phosphomethylpyrimidine synthetase | 5-amino-1-(5-phospho-D-ribosyl)imidazole + H2O + NAD+ → 4-Amino-2-methyl-5-phosphomethylpyrimidine + 2 Formate + 3 H+ + NADH | cytosol | - | EAA23917_1 | -
PMPK: Phosphomethylpyrimidine kinase | 4-Amino-2-methyl-5-phosphomethylpyrimidine + ATP → 2-Methyl-4-amino-5-hydroxymethylpyrimidine diphosphate + ADP | cytosol | 2.7.4.7 | EAA23915_1 | -
2MAHMP: 2-Methyl-4-amino-5-hydroxymethylpyrimidine diphosphatase | 2-Methyl-4-amino-5-hydroxymethylpyrimidine diphosphate + H2O → 4-Amino-2-methyl-5-phosphomethylpyrimidine + H+ + Phosphate | cytosol | - | EAA24909_1 | -
ASPO5: L-aspartate oxidase | L-Aspartate + Fumarate → H+ + Iminoaspartate + Succinate | cytosol | 1.5.99 | - | -
QULNS: Quinolinate synthase | Dihydroxyacetone phosphate + Iminoaspartate → 2 H2O + Phosphate + Quinolinate | cytosol | 2.5.1.72 | EAA24409_1 | -
NNDPR: Nicotinate-nucleotide diphosphorylase (carboxylating) | 2 H+ + 5-Phospho-alpha-D-ribose 1-diphosphate + Quinolinate → CO2 + Nicotinate D-ribonucleotide + Diphosphate | cytosol | 2.4.2.19 | EAA24411_1 | -
BTS3r: Biotin synthase | Dethiobiotin + 2 Sulfur ⇌ Biotin + Hydrogen sulfide | cytosol | 2.8.1.6 | - | -
BTS4: Biotin synthase | S-Adenosyl-L-methionine + Dethiobiotin + Sulfur → Biotin + 5'-Deoxyadenosine + H+ + L-Methionine | cytosol | 2.8.1.6 | EAA23634_1 | -
5DOAN: 5'-deoxyadenosine nuclosidase | 5'-Deoxyadenosine + H2O → 5'-deoxyribose + Adenine | cytosol | - | EAA23973_1 | -
CBIAT: Cobinamide adenyltransferase | ATP + Cobinamide + H+ ⇌ Adenosyl cobinamide + Inorganic triphosphate | cytosol | 2.5.1.17 | EAA24692_1 | -
CBIAT_DELETE: Cobinamide adenyltransferase | ATP + Cobinamide + H2O → Adenosyl cobinamide + Phosphate + Diphosphate | cytosol | - | - | -
DB4PS: 3,4-Dihydroxy-2-butanone-4-phosphate synthase | D-Ribulose 5-phosphate → 3,4-dihydroxy-2-butanone 4-phosphate + Formate + H+ | cytosol | 4.1.99.12 | EAA24167_1 | -
RBFSa: Riboflavin synthase | 4-(1-D-Ribitylamino)-5-aminouracil + 3,4-dihydroxy-2-butanone 4-phosphate → 6,7-Dimethyl-8-(1-D-ribityl)lumazine + 2 H2O + Phosphate | cytosol | 2.5.1.78 | EAA23137_1 or (EAA23137_1 and EAA24168_1) | -
RBFSb: Riboflavin synthase | 2 6,7-Dimethyl-8-(1-D-ribityl)lumazine → 4-(1-D-Ribitylamino)-5-aminouracil + Riboflavin | cytosol | 2.5.1.9 | EAA23137_1 or (EAA23137_1 and EAA24168_1) | -
RBFK: Riboflavin kinase | ATP + Riboflavin → ADP + FMN + H+ | cytosol | 2.7.1.26 | EAA24814_1 | -
FMNAT: FMN adenylyltransferase | ATP + FMN + H+ → FAD + Diphosphate | cytosol | 2.7.7.2 | EAA24814_1 | -
FMNRx: FMN reductase | FMN + H+ + NADH → Reduced FMN + NAD+ | cytosol | 1.5.1.42 | EAA24821_1 | -
GDPDPK: GDP diphosphokinase | ATP + GDP → AMP + H+ + Guanosine 3',5'-bis(diphosphate) | cytosol | 2.7.6.5 | EAA24933_1 or EAA24934_1 | -
PPGPPDP: Guanosine-3',5'-bis(diphosphate) 3'-diphosphatase | H2O + Guanosine 3',5'-bis(diphosphate) → GDP + Diphosphate | cytosol | 3.1.7.2 | - | -
GTHOr: Glutathione oxidoreductase | Oxidized glutathione + H+ + NADPH ⇌ 2 Reduced glutathione + NADP+ | cytosol | 1.8.1.7 | - | -
GTPCI: GTP cyclohydrolase I | GTP + H2O → 2-Amino-4-hydroxy-6-(erythro-1,2,3-trihydroxypropyl)dihydropteridine triphosphate + Formate + H+ | cytosol | 3.5.4.16 | EAA23709_1 | -
DNTPPA: Dihydroneopterin triphosphate pyrophosphatase | 2-Amino-4-hydroxy-6-(erythro-1,2,3-trihydroxypropyl)dihydropteridine triphosphate + H2O → Dihydroneopterin monophosphate + H+ + Diphosphate | cytosol | 3.6.1.67 | EAA24691_1 or EAA24784_1 | -
DNMPPA: Dihydroneopterin monophosphate dephosphorylase | Dihydroneopterin monophosphate + H2O → Dihydroneopterin + Phosphate | cytosol | 3.6.1.- | EAA24784_1 or EAA25127_1 | -
GTPCII2: GTP cyclohydrolase II (25drapp) | GTP + 3 H2O → 2,5-Diamino-6-(ribosylamino)-4-(3H)-pyrimidinone 5'-phosphate + Formate + 2 H+ + Diphosphate | cytosol | 3.5.4.25 | EAA24167_1 | -
DHPPDA2: Diaminohydroxyphosphoribosylaminopryrimidine deaminase (25drapp) | 2,5-Diamino-6-(ribosylamino)-4-(3H)-pyrimidinone 5'-phosphate + H+ + H2O → 5-Amino-6-(5'-phosphoribosylamino)uracil + Ammonium | cytosol | 3.5.4.26 | - | -
APRAUR: 5-amino-6-(5-phosphoribosylamino)uracil reductase | 5-Amino-6-(5'-phosphoribosylamino)uracil + H+ + NADPH → 5-Amino-6-(5'-phosphoribitylamino)uracil + NADP+ | cytosol | 1.1.1.193 | EAA23138_1 | -
PMDPHT: Pyrimidine phosphatase | 5-Amino-6-(5'-phosphoribitylamino)uracil + H2O → 4-(1-D-Ribitylamino)-5-aminouracil + Phosphate | cytosol | 3.1.3.- | - | -
GTPDPK: GTP diphosphokinase | ATP + GTP → AMP + Guanosine 3'-diphosphate 5'-triphosphate + H+ | cytosol | 2.7.6.5 | EAA24933_1 or EAA24934_1 | -
GDPTPDP: Guanosine 3'-diphosphate 5'-triphosphate 3'-diphosphatase | Guanosine 3'-diphosphate 5'-triphosphate + H2O → GTP + Diphosphate | cytosol | 3.1.7.2 | - | -
HMPK1: Hydroxymethylpyrimidine kinase (ATP) | 4-Amino-5-hydroxymethyl-2-methylpyrimidine + ATP → 4-Amino-2-methyl-5-phosphomethylpyrimidine + ADP + H+ | cytosol | 2.7.1.49 | EAA23915_1 | -
NADDP: NAD diphosphatase | H2O + NAD+ → AMP + 2 H+ + NMN | cytosol | 3.6.1.9 | EAA23248_1 | -
NMNAT: Nicotinamide-nucleotide adenylyltransferase | ATP + H+ + NMN → NAD+ + Diphosphate | cytosol | 2.7.7.18 | EAA23766_1 | -
NADK: NAD kinase | ATP + NAD+ → ADP + H+ + NADP+ | cytosol | 2.7.1.23 | EAA23301_1 | -
NADS1: NAD synthase (nh3) | ATP + Deamino-NAD+ + Ammonium → AMP + H+ + NAD+ + Diphosphate | cytosol | 6.3.1.5 | - | -
NNAM: Nicotinamidase | H2O + Nicotinamide → Nicotinate + Ammonium | cytosol | 3.5.1.19 | - | -
NPHS: Naphthoate synthase | O-Succinylbenzoyl-CoA → CoA + 1,4-Dihydroxy-2-naphthoate | cytosol | 4.1.3.36 | - | -
PNTK: Pantothenate kinase | ATP + (R)-Pantothenate → D-4'-Phosphopantothenate + ADP + H+ | cytosol | 2.7.1.33 | EAA24278_1 | -
PPNCL2: Phosphopantothenate-cysteine ligase | D-4'-Phosphopantothenate + CTP + L-Cysteine → N-((R)-4-Phosphopantothenoyl)-L-cysteine + CMP + H+ + Diphosphate | cytosol | 6.3.2.5 | EAA24818_1 | -
PPCDC: Phosphopantothenoylcysteine decarboxylase | N-((R)-4-Phosphopantothenoyl)-L-cysteine + H+ → CO2 + Pantetheine 4'-phosphate | cytosol | 4.1.1.36 | EAA24818_1 | -
PTPATi: Pantetheine-phosphate adenylyltransferase | ATP + H+ + Pantetheine 4'-phosphate → Dephospho-CoA + Diphosphate | cytosol | 2.7.7.3 | EAA24862_1 | -
DPCOAK: Dephospho-CoA kinase | ATP + Dephospho-CoA → ADP + CoA + H+ | cytosol | 2.7.1.24 | EAA25259_1 | -
TYRL: Tyrosine lyase | S-Adenosyl-L-methionine + NADPH + L-Tyrosine → P-Cresol + 5'-Deoxyadenosine + Dehydroglycine + H+ + L-Methionine + NADP+ | cytosol | 4.1.99.19 | EAA23920_1 | -
CHRPL: Chorismate pyruvate lyase | Chorismate → 4-Hydroxybenzoate + Pyruvate | cytosol | 4.1.3.40 | - | -
FCLT: Ferrochelatase | Fe2+ + Protoporphyrin → 2 H+ + Protoheme | cytosol | 4.99.1.1 | - | -
PDXPP: Pyridoxine 5-phosphate phosphatase | H2O + Pyridoxine 5'-phosphate → Phosphate + Pyridoxine | cytosol | 3.1.3.74 | EAA23312_1 or EAA23734_1 | -
PYDXNK: Pyridoxine kinase | ATP + Pyridoxine → ADP + H+ + Pyridoxine 5'-phosphate | cytosol | 2.7.1.35 | - | -
PYDXK: Pyridoxal kinase | ATP + Pyridoxal → ADP + H+ + Pyridoxal 5'-phosphate | cytosol | 2.7.1.35 | - | -
PYDXPP: Pyridoxal 5-phosphate phosphatase | H2O + Pyridoxal 5'-phosphate → Phosphate + Pyridoxal | cytosol | 3.1.3.74 | EAA23312_1 or EAA23734_1 or EAA24909_1 or EAA25152_1 | -

Genes: EAA24909_1, EAA23973_1, EAA23166_1, EAA24227_1, EAA23934_1, EAA23935_1, EAA23917_1, EAA23138_1, EAA23634_1, EAA24692_1, EAA23096_1, EAA24167_1, EAA24218_1, EAA23972_1, EAA25133_1, EAA23901_1, EAA24703_1, EAA24784_1, EAA25127_1, EAA24691_1, EAA25259_1, EAA23263_1, EAA23904_1, EAA23430_1, EAA24252_1, EAA24814_1, EAA24821_1, EAA24194_1, EAA24933_1, EAA24934_1, EAA24758_1, EAA24497_1, EAA23709_1, EAA24757_1, EAA23915_1, EAA23312_1, EAA23734_1, EAA23106_1, EAA23107_1, EAA23540_1, EAA24694_1, EAA25038_1, EAA23248_1, EAA23301_1, EAA23766_1, EAA24411_1, EAA24278_1, EAA24025_1, EAA24818_1, EAA24862_1, EAA25152_1, EAA24409_1, EAA23137_1, EAA24168_1, EAA24195_1, EAA23262_1, EAA23347_1, EAA23916_1, EAA23920_1, EAA23902_1, EAA24756_1